A KEGG organism pathway
Organism: Cucurbita moschata (crookneck pumpkin) (Eukaryotes > Plants > Eudicots > Cucumber family) (part 2 of 2)
Genes are placed on KEGG's reference pathway by orthology. The organism may not use every step.

Reaction sequence 12
1. Octanoyl-[acp] => [Lipoyl-carrier protein E2]-N6-octanoyl-L-lysine. Octanoyl-[acp] + Lipoyl-carrier protein E2 <=> [Lipoyl-carrier protein E2]-N6-octanoyl-L-lysine + Acyl-carrier protein (R12427, EC 2.3.1.181). Catalysed by lipoyl(octanoyl) transferase: 111449727.
2. [Lipoyl-carrier protein E2]-N6-octanoyl-L-lysine => Enzyme N6-(dihydrolipoyl)lysine. [Lipoyl-carrier protein E2]-N6-octanoyl-L-lysine + [Fe-S] cluster scaffold protein carrying a [4Fe-4S]2+ cluster + 2 S-Adenosyl-L-methionine + 2 Reduced [2Fe-2S] ferredoxin + 8 H+ <=> Enzyme N6-(dihydrolipoyl)lysine + [Fe-S] cluster scaffold protein + 2 Hydrogen sulfide + 4 Fe2+ + 2 L-Methionine + 2 5'-Deoxyadenosine + 2 Oxidized [2Fe-2S] ferredoxin (R12423, EC 2.8.1.8). Catalysed by lipoyl synthase: 111449476.
3. From the substrate of step 1: Octanoyl-[acp] => [Glycine cleavage system H]-N6-octanoyl-L-lysine. Octanoyl-[acp] + Glycine cleavage system H <=> [Glycine cleavage system H]-N6-octanoyl-L-lysine + Acyl-carrier protein (R12428, EC 2.3.1.181). Catalysed by lipoyl(octanoyl) transferase: 111449727; lipoyl(octanoyl) transferase 2: 111461425.
4. [Glycine cleavage system H]-N6-octanoyl-L-lysine => Dihydrolipoylprotein. [Glycine cleavage system H]-N6-octanoyl-L-lysine + [Fe-S] cluster scaffold protein carrying a [4Fe-4S]2+ cluster + 2 S-Adenosyl-L-methionine + 2 Reduced [2Fe-2S] ferredoxin + 8 H+ <=> Dihydrolipoylprotein + [Fe-S] cluster scaffold protein + 2 Hydrogen sulfide + 4 Fe2+ + 2 L-Methionine + 2 5'-Deoxyadenosine + 2 Oxidized [2Fe-2S] ferredoxin (R12424, EC 2.8.1.8). Catalysed by lipoyl synthase: 111449476.

Reaction sequence 13
1. L-Glutamate => gamma-L-Glutamyl-L-cysteine. ATP + L-Glutamate + L-Cysteine <=> ADP + Orthophosphate + gamma-L-Glutamyl-L-cysteine (R00894, EC 6.3.2.2). Catalysed by glutamate---cysteine ligase: 111435744, 111459165.
2. gamma-L-Glutamyl-L-cysteine => Glutathione. ATP + gamma-L-Glutamyl-L-cysteine + Glycine <=> ADP + Orthophosphate + Glutathione (R00497, EC 6.3.2.3). Catalysed by glutathione synthase: 111454173, 111454174.

Reaction sequence 14
1. Homogentisate + all-trans-Nonaprenyl diphosphate => 2-Methyl-6-solanyl-1,4-benzoquinol. Homogentisate + all-trans-Nonaprenyl diphosphate <=> 2-Methyl-6-solanyl-1,4-benzoquinol + Diphosphate + CO2 (R08782, EC 2.5.1.117). Catalysed by homogentisate solanesyltransferase: 111442127, 111442432, 111450149, 111450175.
2. 2-Methyl-6-solanyl-1,4-benzoquinol => Plastoquinol-9. S-Adenosyl-L-methionine + 2-Methyl-6-solanyl-1,4-benzoquinol <=> S-Adenosyl-L-homocysteine + Plastoquinol-9 (R10709, EC 2.1.1.295). Catalysed by MPBQ/MSBQ methyltransferase: 111437409, 111463939.

Reaction sequence 15 (genes listed for only part of it)
1. Malonyl-[acyl-carrier protein] => Malonyl-[acp] methyl ester. Reaction R09543. No gene is listed for this step.
2. Malonyl-[acp] methyl ester => 3-Ketoglutaryl-[acp] methyl ester. Malonyl-[acp] methyl ester + Malonyl-[acyl-carrier protein] <=> 3-Ketoglutaryl-[acp] methyl ester + CO2 + Acyl-carrier protein (R10115, EC 2.3.1.179). Catalysed by 3-oxoacyl-[acyl-carrier-protein] synthase II: 111434056, 111434151, 111434152, 111434157, 111439238, 111440727, 111444267, 111451805, 111457319, 111461770.
3. 3-Ketoglutaryl-[acp] methyl ester => 3-Hydroxyglutaryl-[acp] methyl ester. 3-Ketoglutaryl-[acp] methyl ester + NADPH + H+ <=> 3-Hydroxyglutaryl-[acp] methyl ester + NADP+ (R10116, EC 1.1.1.100). Catalysed by 3-oxoacyl-[acyl-carrier protein] reductase: 111432299, 111439224, 111454693, 111462880.
4. 3-Hydroxyglutaryl-[acp] methyl ester => Enoylglutaryl-[acp] methyl ester. 3-Hydroxyglutaryl-[acp] methyl ester <=> Enoylglutaryl-[acp] methyl ester + H2O (R10117, EC 4.2.1.59). Catalysed by 3-hydroxyacyl-[acyl-carrier-protein] dehydratase: 111436009, 111447250.
5. Enoylglutaryl-[acp] methyl ester => Glutaryl-[acp] methyl ester. Enoylglutaryl-[acp] methyl ester + NADPH + H+ <=> Glutaryl-[acp] methyl ester + NADP+ (R10118, EC 1.3.1.10). Catalysed by enoyl-[acyl-carrier protein] reductase I: 111441005, 111449071, 111459757.
6. Glutaryl-[acp] methyl ester => 3-Ketopimeloyl-[acp] methyl ester. Glutaryl-[acp] methyl ester + Malonyl-[acyl-carrier protein] <=> 3-Ketopimeloyl-[acp] methyl ester + CO2 + Acyl-carrier protein (R10119, EC 2.3.1.179). Catalysed by 3-oxoacyl-[acyl-carrier-protein] synthase II: 111434056, 111434151, 111434152, 111434157, 111439238, 111440727, 111444267, 111451805, 111457319, 111461770.
7. 3-Ketopimeloyl-[acp] methyl ester => 3-Hydroxypimeloyl-[acp] methyl ester. 3-Ketopimeloyl-[acp] methyl ester + NADPH + H+ <=> 3-Hydroxypimeloyl-[acp] methyl ester + NADP+ (R10120, EC 1.1.1.100). Catalysed by 3-oxoacyl-[acyl-carrier protein] reductase: 111432299, 111439224, 111454693, 111462880.
8. 3-Hydroxypimeloyl-[acp] methyl ester => Enoylpimeloyl-[acp] methyl ester. 3-Hydroxypimeloyl-[acp] methyl ester <=> Enoylpimeloyl-[acp] methyl ester + H2O (R10121, EC 4.2.1.59). Catalysed by 3-hydroxyacyl-[acyl-carrier-protein] dehydratase: 111436009, 111447250.
9. Enoylpimeloyl-[acp] methyl ester => Pimeloyl-[acyl-carrier protein] methyl ester. Enoylpimeloyl-[acp] methyl ester + NADPH + H+ <=> Pimeloyl-[acyl-carrier protein] methyl ester + NADP+ (R10122, EC 1.3.1.10). Catalysed by enoyl-[acyl-carrier protein] reductase I: 111441005, 111449071, 111459757.
10. Pimeloyl-[acyl-carrier protein] methyl ester => Pimeloyl-[acyl-carrier protein]. Reaction R09725. No gene is listed for this step.

Reaction sequence 16 (genes listed for only part of it)
1. 4-Hydroxybenzoate + all-trans-Polyprenyl diphosphate => 4-Hydroxy-3-polyprenylbenzoate. all-trans-Polyprenyl diphosphate + 4-Hydroxybenzoate <=> 4-Hydroxy-3-polyprenylbenzoate + Diphosphate (R05000, EC 2.5.1.39). Catalysed by 4-hydroxybenzoate polyprenyltransferase: 111442456.
2. 4-Hydroxy-3-polyprenylbenzoate => 3,4-Dihydroxy-5-polyprenylbenzoate. 4-Hydroxy-3-polyprenylbenzoate + 2 Reduced [2Fe-2S] ferredoxin + Oxygen + 2 H+ <=> 3,4-Dihydroxy-5-polyprenylbenzoate + 2 Oxidized [2Fe-2S] ferredoxin + H2O (R08770, EC 1.14.15.45). Catalysed by 4-hydroxy-3-polyprenylbenzoate 5-hydroxylase / 2-methoxy-6-polyprenylphenol 4-hydroxylase: 111437650.
3. 3,4-Dihydroxy-5-polyprenylbenzoate => 3-Methoxy-4-hydroxy-5-polyprenylbenzoate. 3,4-Dihydroxy-5-polyprenylbenzoate + S-Adenosyl-L-methionine <=> 3-Methoxy-4-hydroxy-5-polyprenylbenzoate + S-Adenosyl-L-homocysteine (R08771, EC 2.1.1.114). Catalysed by polyprenyldihydroxybenzoate methyltransferase / 3-demethylubiquinol 3-O-methyltransferase: 111450999.
4. 3-Methoxy-4-hydroxy-5-polyprenylbenzoate => 2-Polyprenyl-6-methoxyphenol. Reaction R08772. No gene is listed for this step.
5. 2-Polyprenyl-6-methoxyphenol => 2-Methoxy-6-all-trans-polyprenyl-1,4-benzoquinol. 2-Polyprenyl-6-methoxyphenol + 2 Reduced [2Fe-2S] ferredoxin + Oxygen + 2 H+ <=> 2-Methoxy-6-all-trans-polyprenyl-1,4-benzoquinol + 2 Oxidized [2Fe-2S] ferredoxin + H2O (R13426, EC 1.14.15.46). Catalysed by 4-hydroxy-3-polyprenylbenzoate 5-hydroxylase / 2-methoxy-6-polyprenylphenol 4-hydroxylase: 111437650.
6. 2-Methoxy-6-all-trans-polyprenyl-1,4-benzoquinol => 5-Methoxy-2-methyl-3-(all-trans-polyprenyl)benzene-1,4-diol. S-Adenosyl-L-methionine + 2-Methoxy-6-all-trans-polyprenyl-1,4-benzoquinol <=> S-Adenosyl-L-homocysteine + 5-Methoxy-2-methyl-3-(all-trans-polyprenyl)benzene-1,4-diol (R09737, EC 2.1.1.201). Catalysed by 2-methoxy-6-polyprenyl-1,4-benzoquinol methylase: 111434559, 111464951.
7. 5-Methoxy-2-methyl-3-(all-trans-polyprenyl)benzene-1,4-diol => 2-Polyprenyl-3-methyl-6-methoxy-1,4-benzoquinone. Reaction R13456. No gene is listed for this step.
8. 2-Polyprenyl-3-methyl-6-methoxy-1,4-benzoquinone => 2-Polyprenyl-3-methyl-5-hydroxy-6-methoxy-1,4-benzoquinone. Reaction R13408. No gene is listed for this step.
9. 2-Polyprenyl-3-methyl-5-hydroxy-6-methoxy-1,4-benzoquinone => Ubiquinone. 2-Polyprenyl-3-methyl-5-hydroxy-6-methoxy-1,4-benzoquinone + S-Adenosyl-L-methionine <=> Ubiquinone + S-Adenosyl-L-homocysteine (R08781, EC 2.1.1.64). Catalysed by polyprenyldihydroxybenzoate methyltransferase / 3-demethylubiquinol 3-O-methyltransferase: 111450999.

Reaction sequence 17 (genes listed for only part of it)
1. D-Glucose 1-phosphate => UDP-glucose. UTP + D-Glucose 1-phosphate <=> Diphosphate + UDP-glucose (R00289, EC 2.7.7.9). Catalysed by UTP--glucose-1-phosphate uridylyltransferase: 111442469, 111452676, 111454397.
2. UDP-glucose => UDP-glucuronate. UDP-glucose + H2O + 2 NAD+ <=> UDP-glucuronate + 2 NADH + 2 H+ (R00286, EC 1.1.1.22). Catalysed by UDPglucose 6-dehydrogenase: 111429836, 111436990, 111452428.
3. UDP-glucuronate => beta-D-Glucuronoside. Reaction R01383. No gene is listed for this step.
4. beta-D-Glucuronoside => D-Glucuronate. Reaction R01478. No gene is listed for this step.
5. D-Glucuronate => L-Gulonate. L-Gulonate + NADP+ <=> D-Glucuronate + NADPH + H+ (R01481, EC 1.1.1.2). Catalysed by alcohol dehydrogenase (NADP+): 111438175, 111451333, 111453228.
6. L-Gulonate => L-Gulono-1,4-lactone. Reaction R02933. No gene is listed for this step.
7. L-Gulono-1,4-lactone => Ascorbate. L-Gulono-1,4-lactone + Oxygen <=> L-xylo-Hexulonolactone + Hydrogen peroxide (R03184, EC 1.1.3.8). Catalysed by L-gulonolactone oxidase: 111448536. Then: Ascorbate <=> L-xylo-Hexulonolactone (R00647). Non-enzymatic. Alternatively: L-Gulono-1,4-lactone + Oxygen <=> Ascorbate + Hydrogen peroxide (R10053, EC 1.1.3.8). Catalysed by L-gulonolactone oxidase: 111448536.

Reaction sequence 18 (genes listed for only part of it)
1. UMP <=> UDP. ATP + UMP <=> ADP + UDP (R00158, EC 2.7.4.14). Catalysed by UMP-CMP kinase: 111432034.
2. UDP <=> UTP. ATP + UDP <=> ADP + UTP (R00156, EC 2.7.4.6). Catalysed by nucleoside-diphosphate kinase: 111431289, 111442462, 111447020, 111456972.
3. UTP => CTP. Reaction R00571 or R00573. No gene is listed for this step.
4. CTP <=> CDP. ATP + CDP <=> ADP + CTP (R00570, EC 2.7.4.6). Catalysed by nucleoside-diphosphate kinase: 111431289, 111442462, 111447020, 111456972.

Reaction sequence 19 (genes listed for only part of it)
1. L-Aspartate => Iminoaspartate. L-Aspartate + Oxygen <=> Iminoaspartate + Hydrogen peroxide (R00481, EC 1.4.3.16). Catalysed by L-aspartate oxidase: 111444709, 111462500.
2. Iminoaspartate => Quinolinate. Reaction R04292. No gene is listed for this step.
3. Quinolinate => Nicotinate D-ribonucleotide. Nicotinate D-ribonucleotide + Diphosphate + CO2 <=> Quinolinate + 5-Phospho-alpha-D-ribose 1-diphosphate (R03348, EC 2.4.2.19). Catalysed by nicotinate-nucleotide pyrophosphorylase (carboxylating): 111447821.
4. Nicotinate D-ribonucleotide => Deamino-NAD+. ATP + Nicotinate D-ribonucleotide <=> Diphosphate + Deamino-NAD+ (R03005, EC 2.7.7.1, 2.7.7.18). Catalysed by nicotinamide mononucleotide adenylyltransferase: 111438761.
5. Deamino-NAD+ => NAD+. Reaction R00189 or R00257. No gene is listed for this step.

Reaction sequence 20 (genes listed for only part of it)
1. L-Valine <=> 3-Methyl-2-oxobutanoic acid. L-Valine + 2-Oxoglutarate <=> 3-Methyl-2-oxobutanoic acid + L-Glutamate (R01214, EC 2.6.1.42). Catalysed by branched-chain amino acid aminotransferase: 111453686, 111454368, 111462903, 111463485.
2. 3-Methyl-2-oxobutanoic acid => 2-Dehydropantoate. 5,10-Methylenetetrahydrofolate + 3-Methyl-2-oxobutanoic acid + H2O <=> Tetrahydrofolate + 2-Dehydropantoate (R01226, EC 2.1.2.11). Catalysed by 3-methyl-2-oxobutanoate hydroxymethyltransferase: 111456114.
3. 2-Dehydropantoate => (R)-Pantoate. Reaction R02472. No gene is listed for this step.
4. New starting compound: L-Aspartate => beta-Alanine. Reaction R00489. No gene is listed for this step.
5. (R)-Pantoate + beta-Alanine => Pantothenate. ATP + (R)-Pantoate + beta-Alanine <=> AMP + Diphosphate + Pantothenate (R02473, EC 6.3.2.1). Catalysed by pantoate--beta-alanine ligase: 111437399, 111464073.

Reaction sequence 21 (genes listed for only part of it)
1. Tetrahydrofolate => 5,10-Methylenetetrahydrofolate. 5,10-Methylenetetrahydrofolate + Glycine + H2O <=> Tetrahydrofolate + L-Serine (R00945, EC 2.1.2.1). Catalysed by glycine hydroxymethyltransferase: 111430628, 111437673, 111446415, 111447145, 111447665, 111452985, 111454159, 111454161, 111454162, 111460192, 111463592, 111464434.
2. 5,10-Methylenetetrahydrofolate <=> 5,10-Methenyltetrahydrofolate. Reaction R01220. No gene is listed for this step.
3. 5,10-Methenyltetrahydrofolate <=> 10-Formyltetrahydrofolate. Reaction R01655. No gene is listed for this step.
4. 10-Formyltetrahydrofolate => Tetrahydrofolate. Tetrahydrofolate + Formate + ATP <=> ADP + Orthophosphate + 10-Formyltetrahydrofolate (R00943, EC 6.3.4.3). Catalysed by formate--tetrahydrofolate ligase: 111436149.

Further reactions
- Uroporphyrinogen III => Precorrin 2. 2 S-Adenosyl-L-methionine + Uroporphyrinogen III <=> 2 S-Adenosyl-L-homocysteine + Precorrin 2 (R03194, EC 2.1.1.107). Catalysed by uroporphyrin-III C-methyltransferase: 111456604.
- Sirohydrochlorin => Siroheme. Siroheme + 2 H+ <=> Fe2+ + Sirohydrochlorin (R02864, EC 4.99.1.4). Catalysed by sirohydrochlorin ferrochelatase: 111445470.
- 2-Oxo-3-hydroxy-4-phosphobutanoate <=> O-Phospho-4-hydroxy-L-threonine. O-Phospho-4-hydroxy-L-threonine + 2-Oxoglutarate <=> 2-Oxo-3-hydroxy-4-phosphobutanoate + L-Glutamate (R05085, EC 2.6.1.52). Catalysed by phosphoserine aminotransferase: 111446717.
- Pyridoxine phosphate => Pyridoxal phosphate. Pyridoxine phosphate + Oxygen <=> Hydrogen peroxide + Pyridoxal phosphate (R00278, EC 1.4.3.5). Catalysed by pyridoxamine 5'-phosphate oxidase: 111432127.
- L-Glutamine => Carbamoyl phosphate. 2 ATP + L-Glutamine + HCO3- + H2O <=> 2 ADP + Orthophosphate + L-Glutamate + Carbamoyl phosphate (R00575, EC 6.3.5.5). Catalysed by carbamoyl-phosphate synthase large subunit: 111442971, 111446274; carbamoyl-phosphate synthase small subunit: 111451135, 111458831.
- Carbamoyl phosphate => N-Carbamoyl-L-aspartate. Carbamoyl phosphate + L-Aspartate <=> Orthophosphate + N-Carbamoyl-L-aspartate (R01397, EC 2.1.3.2). Catalysed by aspartate carbamoyltransferase catalytic subunit: 111438632.
- N-Carbamoyl-L-aspartate => (S)-Dihydroorotate. (S)-Dihydroorotate + H2O <=> N-Carbamoyl-L-aspartate (R01993, EC 3.5.2.3). Catalysed by dihydroorotase: 111442116.
- (S)-Dihydroorotate => Orotate. (S)-Dihydroorotate + Quinone <=> Orotate + Hydroquinone (R01868, EC 1.3.5.2). Catalysed by dihydroorotate dehydrogenase: 111438033.
- Orotate + 5-Phospho-alpha-D-ribose 1-diphosphate => Orotidine 5'-phosphate. Orotidine 5'-phosphate + Diphosphate <=> Orotate + 5-Phospho-alpha-D-ribose 1-diphosphate (R01870, EC 2.4.2.10). Catalysed by uridine monophosphate synthetase: 111445420.
- Orotidine 5'-phosphate => UMP. Orotidine 5'-phosphate <=> UMP + CO2 (R00965, EC 4.1.1.23). Catalysed by uridine monophosphate synthetase: 111445420.
- 3-Aminopropanal => beta-Alanine. 3-Aminopropanal + NAD+ + H2O <=> beta-Alanine + NADH + H+ (R00904, EC 1.2.1.3). Catalysed by aldehyde dehydrogenase (NAD+): 111435918, 111441222, 111442826, 111442827, 111446767, 111454450, 111459274, 111462440.
- 8-Amino-7-(carboxyamino)nonanoate => Dethiobiotin. 8-Amino-7-(carboxyamino)nonanoate + ATP <=> Dethiobiotin + ADP + Orthophosphate (R12934, EC 6.3.3.3). Catalysed by bifunctional dethiobiotin synthetase / spermidine---8-amino-7-oxononanoate transaminase: 111435969.
- D-Ribose 5-phosphate + D-Glyceraldehyde 3-phosphate + L-Glutamine => Pyridoxal phosphate. D-Ribose 5-phosphate + D-Glyceraldehyde 3-phosphate + L-Glutamine <=> Pyridoxal phosphate + L-Glutamate + 3 H2O + Orthophosphate (R10089, EC 4.3.3.6). Catalysed by pyridoxal 5'-phosphate synthase pdxS subunit: 111441643, 111452310.
- Chorismate => 4-Amino-4-deoxychorismate. Chorismate + L-Glutamine <=> 4-Amino-4-deoxychorismate + L-Glutamate (R01716, EC 2.6.1.85). Catalysed by para-aminobenzoate synthetase: 111449834, 111458500.
- 4-Amino-4-deoxychorismate => 4-Aminobenzoate. 4-Amino-4-deoxychorismate <=> 4-Aminobenzoate + Pyruvate (R05553, EC 4.1.3.38). Catalysed by 4-amino-4-deoxychorismate lyase: 111442546, 111445949.
- Phylloquinone => Phylloquinol. Phylloquinone + NADH + H+ <=> Phylloquinol + NAD+ (R03816, EC 1.6.5.2). Catalysed by NAD(P)H dehydrogenase (quinone): 111433750, 111438487, 111447224, 111451638, 111451763, 111453179, 111453371.
- Heme => Heme O. Heme + H2O + trans,trans-Farnesyl diphosphate <=> Heme O + Diphosphate (R07411, EC 2.5.1.141). Catalysed by heme o synthase: 111432196, 111443989.
- Heme O => Heme A. Heme O + H2O + 2 Acceptor <=> Heme A + 2 Reduced acceptor (R07412, EC 1.17.99.9). Catalysed by heme a synthase: 111437599.
- GTP => 7,8-Dihydroneopterin 3'-triphosphate. GTP + H2O <=> 7,8-Dihydroneopterin 3'-triphosphate + Formate (R00424, EC 3.5.4.16). Catalysed by GTP cyclohydrolase IA: 111456534, 111460815.
- 4-Methyl-5-(2-phosphooxyethyl)thiazole + 4-Amino-5-hydroxymethyl-2-methylpyrimidine diphosphate => Thiamin monophosphate. 4-Amino-5-hydroxymethyl-2-methylpyrimidine diphosphate + 4-Methyl-5-(2-phosphooxyethyl)thiazole <=> Diphosphate + Thiamin monophosphate (R03223, EC 2.5.1.3). Catalysed by hydroxymethylpyrimidine kinase / phosphomethylpyrimidine kinase / thiamine-phosphate diphosphorylase: 111458768.
- Menaquinone => Menaquinol. Menaquinone + H+ + NADH <=> Menaquinol + NAD+ (R02964, EC 1.6.5.2). Catalysed by NAD(P)H dehydrogenase (quinone): 111433750, 111438487, 111447224, 111451638, 111451763, 111453179, 111453371.
- Dihydrofolate <=> Folate. Dihydrofolate + NAD+ <=> Folate + NADH + H+ (R02235, EC 1.5.1.3). Catalysed by dihydrofolate reductase / thymidylate synthase: 111448895, 111451711.
- Folate => Tetrahydrofolate. Tetrahydrofolate + 2 NAD+ <=> Folate + 2 NADH + 2 H+ (R00937, EC 1.5.1.3). Catalysed by dihydrofolate reductase / thymidylate synthase: 111448895, 111451711.
- Tetrahydrofolate <=> THF-L-glutamate. ATP + Tetrahydrofolate + L-Glutamate <=> ADP + Orthophosphate + THF-L-glutamate (R00942, EC 6.3.2.17). Catalysed by folylpolyglutamate synthase: 111441573, 111445560, 111462519.
- Folate => Tetrahydrofolate. Tetrahydrofolate + 2 NADP+ <=> Folate + 2 NADPH + 2 H+ (R00940, EC 1.5.1.3). Catalysed by dihydrofolate reductase / thymidylate synthase: 111448895, 111451711.
- Dihydrofolate <=> Folate. Dihydrofolate + NADP+ <=> Folate + NADPH + H+ (R02236, EC 1.5.1.3). Catalysed by dihydrofolate reductase / thymidylate synthase: 111448895, 111451711.
- UDP-glucuronate <=> UDP-D-galacturonate (R01385, EC 5.1.3.6). Catalysed by UDP-glucuronate 4-epimerase: 111430010, 111431133, 111432208, 111437429, 111443958, 111446999, 111450569, 111451806, 111460193, 111464467.
- D-Galacturonate => L-Galactonate. L-Galactonate + NADP+ <=> D-Galacturonate + NADPH + H+ (R07676, EC 1.1.1.365). Catalysed by D-galacturonate reductase: 111447573.
- 4-Amino-5-hydroxymethyl-2-methylpyrimidine => 4-Amino-2-methyl-5-(phosphooxymethyl)pyrimidine. ATP + 4-Amino-5-hydroxymethyl-2-methylpyrimidine <=> ADP + 4-Amino-2-methyl-5-(phosphooxymethyl)pyrimidine (R03471, EC 2.7.1.49). Catalysed by hydroxymethylpyrimidine kinase / phosphomethylpyrimidine kinase / thiamine-phosphate diphosphorylase: 111458768.
- 5-(2-Hydroxyethyl)-4-methylthiazole => 4-Methyl-5-(2-phosphooxyethyl)thiazole. ATP + 5-(2-Hydroxyethyl)-4-methylthiazole <=> ADP + 4-Methyl-5-(2-phosphooxyethyl)thiazole (R04448, EC 2.7.1.50). Catalysed by hydroxyethylthiazole kinase: 111451002.
- Enzyme N6-(dihydrolipoyl)lysine <=> Enzyme N6-(lipoyl)lysine. Enzyme N6-(dihydrolipoyl)lysine + NAD+ <=> Enzyme N6-(lipoyl)lysine + NADH + H+ (R07618, EC 1.8.1.4). Catalysed by dihydrolipoyl dehydrogenase: 111436824, 111442566, 111460346.
- Pyridoxal <=> Pyridoxal phosphate. Pyridoxal phosphate + H2O <=> Pyridoxal + Orthophosphate (R00173, EC 3.1.3.74). Catalysed by pyridoxal phosphate phosphatase PHOSPHO2: 111455844, 111461535, 111464430.
- L-Methionine => S-Adenosyl-L-methionine. Orthophosphate + Diphosphate + S-Adenosyl-L-methionine <=> ATP + L-Methionine + H2O (R00177, EC 2.5.1.6). Catalysed by S-adenosylmethionine synthetase: 111432958, 111441658, 111452679, 111456509, 111461249, 111463524.
- Pyridoxine <=> Pyridoxine phosphate. Pyridoxine + Orthophosphate <=> Pyridoxine phosphate + H2O (R01911, EC 3.1.3.74). Catalysed by pyridoxal phosphate phosphatase PHOSPHO2: 111455844, 111461535, 111464430.
- 3-(4-Hydroxyphenyl)pyruvate => Homogentisate. 3-(4-Hydroxyphenyl)pyruvate + Oxygen <=> Homogentisate + CO2 (R02521, EC 1.13.11.27). Catalysed by 4-hydroxyphenylpyruvate dioxygenase: 111443388, 111446590.
- L-Cysteine => [Enzyme]-S-sulfanylcysteine. [Enzyme]-cysteine + L-Cysteine <=> [Enzyme]-S-sulfanylcysteine + L-Alanine (R07460, EC 2.8.1.7). Catalysed by cysteine desulfurase: 111463622.
- Retinol <=> Retinal. Retinol + NADP+ <=> Retinal + NADPH + H+ (R08379, EC 1.1.1.300). Catalysed by retinol dehydrogenase 12: 111442120, 111450056.
- THF-polyglutamate <=> THF-polyglutamate. ATP + THF-polyglutamate(n) + L-Glutamate <=> ADP + Orthophosphate + THF-polyglutamate(n+1) (R04241, EC 6.3.2.17). Catalysed by folylpolyglutamate synthase: 111441573, 111445560, 111462519.
- THF-polyglutamate => Tetrahydrofolate. THF-polyglutamate + (n-1) H2O <=> Tetrahydrofolate + (n-1) L-Glutamate (R04242, EC 3.4.19.9). Catalysed by gamma-glutamyl hydrolase: 111446777.

The pathway described above: Biosynthesis of cofactors - Cucurbita moschata (crookneck pumpkin)
KEGG pathway cmos01240

Modules complete in this genome
- Tocopherol/tocotorienol biosynthesis, homogentisate + phytyl/geranylgeranyl-PP => tocopherol/tocotorienol (M00112)
- Riboflavin biosynthesis, plants and bacteria, GTP => riboflavin/FMN/FAD (M00125)
- Tetrahydrofolate biosynthesis, GTP => THF (M00126)
- Adenine ribonucleotide biosynthesis, IMP => ADP,ATP (M00049)
- Ascorbate biosynthesis, plants, fructose-6P => ascorbate (M00114)
- Glutathione biosynthesis, glutamate => glutathione (M00118)
- Coenzyme A biosynthesis, pantothenate => CoA (M00120)
- Heme biosynthesis, plants and bacteria, glutamate => heme (M00121)
- Biotin biosynthesis, pimeloyl-ACP/CoA => biotin (M00123)
- Lipoic acid biosynthesis, plants and bacteria, octanoyl-ACP => dihydrolipoyl-E2/H (M00881)
- Lipoic acid biosynthesis, eukaryotes, octanoyl-ACP => dihydrolipoyl-H (M00882)
- Molybdenum cofactor biosynthesis, GTP => molybdenum cofactor (M00880)
- Phylloquinone biosynthesis, chorismate (+ phytyl-PP) => phylloquinol (M00932)
- Plastoquinone biosynthesis, homogentisate + solanesyl-PP => plastoquinol (M00933)
- Thiamine biosynthesis, plants, AIR (+ NAD+) => TMP/thiamine/TPP (M00897)
